One subsystem of Path2Models BMID000000142226, a genome-scale metabolic model of Azoarcus sp. KH32C: 2 reactions and 3 genes.
The model assigns no subsystems; reactions are grouped by the KEGG pathway of their KEGG reaction, so a group may be only a fragment of its pathway. Arrows are two-way because the pipeline did not curate directions.

1. L-Phenylalanine:2-oxoglutarate aminotransferase, EC 2.6.1.1, 2.6.1.24, 2.6.1.42, 2.6.1.5, 2.6.1.57, 2.6.1.58, 2.6.1.60, 2.6.1.7, 2.6.1.9
   2-oxoglutarate + L-phenylalanine <-> keto-phenylpyruvate + L-glutamate  (intracellular)
   Genes: AZKH_0438 or AZKH_2862 or AZKH_0756
   KEGG R00694

2. L-phenylalanine:pyruvate aminotransferase, EC 2.6.1.58
   pyruvate + L-phenylalanine <-> keto-phenylpyruvate + L-alanine zwitterion  (intracellular)
   Genes: AZKH_0438 or AZKH_0756 or AZKH_2862
   KEGG R00692

Subsystem: Tropane, piperidine and pyridine alkaloid biosynthesis